Bacteroides_vulgatus (ChildrenGutMicrobialGEMs): Reactions with no subsystem (part 1 of 2)
Organism: an organism that the file does not name
413 reactions.

1. aminopeptidase
   H+ + H2O + met-L-ala-L <=> L-Methionine + L-Alanine  (cytosol)

2. aminopeptidase
   H2O + ala-L-Thr-L <=> L-Threonine + L-Alanine  (cytosol)

3. aminopeptidase
   H2O + ala-L-glu-L <=> L-Alanine + L-Glutamate  (cytosol)

4. GLUt4i
   Na+ [extracellular] + L-Glutamate [extracellular] <=> Na+ [cytosol] + L-Glutamate [cytosol]

5. GLUt2
   L-Glutamate [extracellular] + H+ [extracellular] <=> H+ [cytosol] + L-Glutamate [cytosol]

6. aminopeptidase
   H2O + gly-glu-L <=> Glycine + L-Glutamate  (cytosol)

7. 4-Hydroxy-L-glutamate:2-oxoglutarate aminotransferase, EC 2.6.1.1
   2-Oxoglutarate + 4-Hydroxy-L-glutamate <=> L-Glutamate + 4-Hydroxy-2-oxoglutarate  (cytosol)

8. 10-Formyltetrahydrofolate:L-glutamate ligase (ADP-forming), EC 6.3.2.12
   ATP + L-Glutamate + 10-Formyltetrahydrofolate => H+ + ADP + Phosphate + 10-Formyl-THF-L-glutamate  (cytosol)

9. GramNegativeBiomass auto biomass
   0.211073 L-Threonine + 0.50987 Glycine + 40.1102 ATP + 0.0135894 dCTP + 0.00309647 CoA + 0.246697 L-Arginine + 0.0184545 TTP + 0.127801 L-Methionine + 35.5403 H2O + 0.427934 L-Alanine + 0.00309647 ACP + 0.00309647 NADP + 0.00309647 Pyridoxal phosphate + 0.00309647 Mg + 0.00309647 Menaquinone 8 + 0.135407 GTP + 0.00309647 NAD + 0.00309647 Riboflavin + 0.219088 L-Glutamate + 0.0135894 dGTP + 0.200831 L-Aspartate + 0.285438 L-Lysine + 0.00309647 Spermidine + 0.179456 L-Serine + 0.0841036 CTP + 0.184355 L-Proline + 0.0761465 L-Cysteine + 0.00309647 Ubiquinone-8 + 0.219088 L-Glutamine + 0.0184545 dATP + 0.00309647 GSH + 0.375389 L-Leucine + 0.120677 L-Tyrosine + 0.00309647 Sulfate + 0.00309647 Tetrahydrofolate + 0.00309647 K+ + 0.00309647 S-Adenosyl-L-methionine + Protein biosynthesis + 0.00309647 5-Methyltetrahydrofolate + 0.0908319 UTP + 0.00309647 10-Formyltetrahydrofolate + DNA replication + 0.00309647 Co2+ + 0.00309647 FAD + 0.200831 L-Asparagine + 0.010648 Isoheptadecanoylcardiolipin (B. subtilis) + 0.010648 Diisoheptadecanoylphosphatidylglycerol + 0.0250106 Bactoprenyl diphosphate + 0.010648 Dianteisoheptadecanoylphosphatidylglycerol + 0.010648 Anteisoheptadecanoylcardiolipin (B. subtilis) + 0.0472019 L-Tryptophan + 0.00309647 Calomide + 0.00309647 TPP + RNA transcription + 0.241799 L-Isoleucine + 0.154519 L-Phenylalanine + 0.010648 Dianteisoheptadecanoylphosphatidylethanolamine + 0.00309647 2-Demethylmenaquinone 8 + 0.0792636 L-Histidine + 0.00309647 Fe2+ + 0.00309647 Cl- + 0.00309647 Mn2+ + 0.010648 Diisoheptadecanoylphosphatidylethanolamine + 0.010648 phosphatidylethanolamine dioctadecanoyl + 0.00309647 Zn2+ + 0.352233 L-Valine + 0.00309647 Cu2+ + 0.010648 Stearoylcardiolipin (B. subtilis) + 0.010648 Phosphatidylglycerol dioctadecanoyl + 0.00309647 Putrescine + 0.00309647 fe3 + 0.0250106 core oligosaccharide lipid A + 0.0250106 Peptidoglycan polymer (n subunits) + 0.00309647 Siroheme + 0.00309647 Ca2+ + 0.00309647 Heme => 0.484606 PPi + 40 H+ + 40 ADP + 39.9969 Phosphate + 0.00309647 Dimethylbenzimidazole + 0.00309647 Cobinamide + 0.0250106 Peptidoglycan polymer (n-1 subunits) + 0.00309647 apo-ACP + Biomass  (cytosol)

10. Peptidoglycan subunit synthesis
   Undecaprenyl-diphospho-N-acetylmuramoyl--N-acetylglucosamine-L-ala-D-glu-meso-2-6-diaminopimeloyl-D-ala-D-ala + Peptidoglycan polymer (n-1 subunits) => Bactoprenyl diphosphate + Peptidoglycan polymer (n subunits)  (cytosol)
   Genes: unknown gene

11. aminopeptidase, EC 3.4.13.18
   H2O + gly-asp-L <=> Glycine + L-Aspartate  (cytosol)

12. Gly-Cys aminopeptidase, EC 3.4.11.2
   H2O + Gly-Cys <=> Glycine + L-Cysteine  (cytosol)

13. aminopeptidase
   H2O + gly-asn-L <=> Glycine + L-Asparagine  (cytosol)

14. Gly-Leu aminopeptidase, EC 3.4.11.2
   H2O + Gly-Leu <=> Glycine + L-Leucine  (cytosol)

15. aminopeptidase, EC 3.4.13.18
   H2O + L-alanylglycine <=> Glycine + L-Alanine  (cytosol)

16. aminopeptidase, EC 3.4.13.18
   H2O + Gly-Gln <=> Glycine + L-Glutamine  (cytosol)

17. Gly-Phe aminopeptidase, EC 3.4.11.2
   H2O + Gly-Phe <=> Glycine + L-Phenylalanine  (cytosol)

18. Gly-Try aminopeptidase, EC 3.4.11.2
   H2O + Gly-Tyr <=> Glycine + L-Tyrosine  (cytosol)

19. aminopeptidase, EC 3.4.13.18
   H2O + Gly-Met <=> Glycine + L-Methionine  (cytosol)

20. thiazole phosphate synthesis
   ATP + 1-deoxy-D-xylulose5-phosphate + L-Cysteine + L-Tyrosine => PPi + CO2 + H2O + L-Alanine + 4-Hydroxy-benzylalcohol + AMP + 4-Methyl-5--2-phosphoethyl-thiazole  (cytosol)

21. aminopeptidase, EC 3.4.13.18
   H2O + ala-L-asp-L <=> L-Alanine + L-Aspartate  (cytosol)

22. aminopeptidase, EC 3.4.13.18
   H2O + Ala-His <=> L-Alanine + L-Histidine  (cytosol)

23. aminopeptidase, EC 3.4.13.18
   H2O + Ala-Gln <=> L-Alanine + L-Glutamine  (cytosol)

24. rxn05144
   Glyceraldehyde3-phosphate + L-Glutamine + D-Ribulose5-phosphate => 2 H+ + 3 H2O + Pyridoxal phosphate + Phosphate + L-Glutamate  (cytosol)
   Genes: unknown gene

25. 4-hydroxy-benzyl-alcohol dehydrogenase
   NAD + 4-Hydroxy-benzylalcohol => H+ + NADH + p-Hydroxybenzaldehyde  (cytosol)
   Genes: unknown gene

26. Deoxyribose transport via ABC system, EC 3.6.3.17
   ATP [cytosol] + H2O [cytosol] + Thyminose [extracellular] => H+ [cytosol] + ADP [cytosol] + Phosphate [cytosol] + Thyminose [cytosol]

27. isopentadecanoyl-lipoteichoic acid synthesis (n=24), linked, glucose substituted, EC 2.4.1.52
   Isopentadecanoyllipoteichoic acid (n=24), linked, unsubstituted + 24 UDP-glucose <=> Isopentadecanoyllipoteichoic acid (n=24), linked, glucose substituted + 24 UDP  (cytosol)

28. L-rhamnose transport via proton symport
   H+ [extracellular] + L-Rhamnose [extracellular] <=> H+ [cytosol] + L-Rhamnose [cytosol]

29. diacylglycerol kinase (n-C16:0), EC 2.7.1.107
   ATP + 1,2-Diacyl-sn-glycerol dihexadecanoyl <=> ADP + 1,2-dihexadecanoyl-sn-glycerol 3-phosphate  (cytosol)

30. CDP-diacylglycerol synthetase (n-C16:0), EC 2.7.7.41
   1,2-dihexadecanoyl-sn-glycerol 3-phosphate + CTP <=> PPi + CDP-1,2-dihexadecanoylglycerol  (cytosol)

31. Phosphatidylserine syntase (n-C16:0), EC 2.7.8.8
   L-Serine + CDP-1,2-dihexadecanoylglycerol => H+ + CMP + phosphatidylserine dihexadecanoyl  (cytosol)

32. Phosphatidylserine decarboxylase (n-C16:0), EC 4.1.1.65
   2 H+ + phosphatidylserine dihexadecanoyl <=> CO2 + phosphatidylethanolamine dihexadecanoyl  (cytosol)

33. Vitamin ABC transport
   ATP [cytosol] + H2O [cytosol] + Vitamin B12 [extracellular] => H+ [cytosol] + ADP [cytosol] + Phosphate [cytosol] + Vitamin B12 [cytosol]

34. INSt2r
   H+ [extracellular] + Inosine [extracellular] <=> H+ [cytosol] + Inosine [cytosol]

35. Poly(glycerol-phosphate) alpha-glucosyltransferase, EC 2.4.1.52
   45 UDP-glucose + Prenol-45n teichoic acid <=> 45 UDP + Prenol-45n teichoic acid-glucose substituted  (cytosol)

36. Orthophosphate-ABC transport, EC 3.6.3.27
   ATP [cytosol] + H2O [cytosol] + Phosphate [extracellular] <=> H+ [cytosol] + ADP [cytosol] + 2 Phosphate [cytosol]

37. 3-Oxooctodecanoyl-ACP:malonyl-[acyl-carrier-protein] C-acyltransferase (decarboxylating), EC 2.3.1.0
   H+ + hexadecanoyl-acp + Malonyl-acyl-carrierprotein- => CO2 + ACP + 3-Oxooctodecanoyl-ACP  (cytosol)

38. 2-methylpropionyl-CoA:[acyl-carrier-protein] transferase, EC 2.3.1.0
   ACP + Isobutyryl-CoA <=> CoA + isobutyryl-ACP  (cytosol)

39. 2-methylpropionyl-ACP:malonyl-[acyl-carrier-protein] C-acyltransferase (decarboxylating), EC 2.3.1.0
   H+ + isobutyryl-ACP + Malonyl-acyl-carrierprotein- => CO2 + ACP + 4-methyl-3-oxo-pentanoyl-ACP  (cytosol)

40. hexadecanoyl-ACP:[acyl-carrier-protein] transferase, EC 2.3.1.2
   CoA + hexadecanoyl-acp <=> ACP + Palmitoyl-CoA  (cytosol)

41. palmitoyl-1-acylglycerol-3-phosphate O-acyltransferase, EC 2.3.1.51
   Palmitoyl-CoA + 1-hexadecanoyl-sn-glycerol 3-phosphate => CoA + 1,2-dihexadecanoyl-sn-glycerol 3-phosphate  (cytosol)

42. 13-methyl-tetra-decanoyl-ACP:[acyl-carrier-protein] transferase, EC 2.3.1.0
   CoA + 13-methyl-tetra-decanoyl-ACP <=> ACP + fa3coa  (cytosol)

43. isopentadecanoyl-1-acylglycerol-3-phosphate O-acyltransferase, EC 2.3.1.51
   fa3coa + 1-isopentadecanoyl-sn-glycerol 3-phosphate => CoA + 1,2-diisopentadecanoyl-sn-glycerol 3-phosphate  (cytosol)

44. isopentadecanoyl-Diacylglycerol kinase, EC 2.7.1.107
   ATP + 1,2-Diisopentadecanoyl-sn-glycerol <=> ADP + 1,2-diisopentadecanoyl-sn-glycerol 3-phosphate  (cytosol)

45. isopentadecanoyl-phosphatidate cytidylyltransferase, EC 2.7.7.41
   CTP + 1,2-diisopentadecanoyl-sn-glycerol 3-phosphate <=> PPi + CDP-1,2-diisopentadecanoylglycerol  (cytosol)

46. isopentadecanoyl-CDPdiacylglycerol-serine O-phosphatidyltransferase, EC 2.7.8.8
   L-Serine + CDP-1,2-diisopentadecanoylglycerol => H+ + CMP + Diisopentadecanoylphosphatidylserine  (cytosol)

47. isopentadecanoyl-phosphatidylserine decarboxylase, EC 4.1.1.65
   2 H+ + Diisopentadecanoylphosphatidylserine <=> CO2 + Diisopentadecanoylphosphatidylethanolamine  (cytosol)

48. 14-methyl-hexa-decanoyl-ACP:[acyl-carrier-protein] transferase, EC 2.3.1.0
   CoA + 14-methyl-hexa-decanoyl-ACP <=> fa12coa + ACP  (cytosol)

49. anteisoheptadecanoyl-1-acylglycerol-3-phosphate O-acyltransferase, EC 2.3.1.51
   1-anteisoheptadecanoyl-sn-glycerol 3-phosphate + fa12coa => 1,2-dianteisoheptadecanoyl-sn-glycerol 3-phosphate + CoA  (cytosol)

50. anteisoheptadecanoyl-phosphatidate cytidylyltransferase, EC 2.7.7.41
   1,2-dianteisoheptadecanoyl-sn-glycerol 3-phosphate + CTP <=> PPi + CDP-1,2-dianteisoheptadecanoylglycerol  (cytosol)

51. anteisoheptadecanoyl-CDPdiacylglycerol-serine O-phosphatidyltransferase, EC 2.7.8.8
   L-Serine + CDP-1,2-dianteisoheptadecanoylglycerol => H+ + CMP + Dianteisoheptadecanoylphosphatidylserine  (cytosol)

52. anteisoheptadecanoyl-phosphatidylserine decarboxylase, EC 4.1.1.65
   2 H+ + Dianteisoheptadecanoylphosphatidylserine <=> CO2 + Dianteisoheptadecanoylphosphatidylethanolamine  (cytosol)

53. anteisoheptadecanoyl-CDPdiacylglycerol:sn-glycerol-3-phosphate 3-phosphatidyltransferase, EC 2.7.8.5
   CDP-1,2-dianteisoheptadecanoylglycerol + Glycerol-3-phosphate => CMP + Dianteisoheptadecanoylphosphatidylglycerophosphate  (cytosol)
   Genes: unknown gene

54. anteisoheptadecanoyl-Phosphatidylglycerophosphate phosphohydrolase, EC 3.1.3.27
   H2O + Dianteisoheptadecanoylphosphatidylglycerophosphate => H+ + Phosphate + Dianteisoheptadecanoylphosphatidylglycerol  (cytosol)
   Genes: unknown gene

55. anteisoheptadecanoyl-cardiolipin synthase
   2 Dianteisoheptadecanoylphosphatidylglycerol <=> Glycerol + Anteisoheptadecanoylcardiolipin (B. subtilis)  (cytosol)

56. isopentadecanoyl-cardiolipin synthase
   2 Diisopentadecanoylphosphatidylglycerol <=> Isopentadecanoylcardiolipin (B. subtilis) + Glycerol  (cytosol)

57. palmitoyl-cardiolipin synthase
   2 Phosphatidylglycerol dihexadecanoyl <=> Glycerol + Palmitoylcardiolipin (B. subtilis)  (cytosol)

58. isoheptadecanoyl-cardiolipin synthase
   2 Diisoheptadecanoylphosphatidylglycerol <=> Glycerol + Isoheptadecanoylcardiolipin (B. subtilis)  (cytosol)

59. anteisopentadecanoyl-cardiolipin synthase
   2 Dianteisopentadecanoylphosphatidylglycerol <=> Glycerol + Anteisopentadecanoylcardiolipin (B. subtilis)  (cytosol)

60. myristoyl-cardiolipin synthase
   2 Phosphatidylglycerol ditetradecanoyl <=> Glycerol + Myristoylcardiolipin (B. subtilis)  (cytosol)

61. isohexadecanoyl-cardiolipin synthase
   2 Diisohexadecanoylphosphatidylglycerol <=> Glycerol + Isohexadecanoylcardiolipin (B. subtilis)  (cytosol)

62. isotetradecanoyl-cardiolipin synthase
   2 Diisotetradecanoylphosphatidylglycerol <=> Glycerol + Isotetradecanoylcardiolipin (B. subtilis)  (cytosol)

63. stearoyl-cardiolipin synthase
   2 Phosphatidylglycerol dioctadecanoyl <=> Glycerol + Stearoylcardiolipin (B. subtilis)  (cytosol)

64. anteisoheptadecanoyl-Diacylglycerol kinase, EC 2.7.1.107
   ATP + 1,2-Dianteisoheptadecanoyl-sn-glycerol <=> ADP + 1,2-dianteisoheptadecanoyl-sn-glycerol 3-phosphate  (cytosol)

65. anteisoheptadecanoyl-glycerol-3-phosphate O-acyltransferase, EC 2.3.1.15
   fa12coa + Glycerol-3-phosphate => 1-anteisoheptadecanoyl-sn-glycerol 3-phosphate + CoA  (cytosol)
   Genes: unknown gene

66. stearyl-ACP:[acyl-carrier-protein] transferase, EC 2.3.1.3
   CoA + Octodecanoyl-ACP <=> ACP + strcoa  (cytosol)

67. stearoyl-1-acylglycerol-3-phosphate O-acyltransferase, EC 2.3.1.51
   strcoa + 1-octadecanoyl-sn-glycerol 3-phosphate => CoA + 1,2-dioctadecanoyl-sn-glycerol 3-phosphate  (cytosol)

68. CDP-diacylglycerol synthetase (n-C18:0), EC 2.7.7.41
   CTP + 1,2-dioctadecanoyl-sn-glycerol 3-phosphate <=> PPi + CDP-1,2-dioctadecanoylglycerol  (cytosol)

69. Phosphatidylserine syntase (n-C18:0), EC 2.7.8.8
   L-Serine + CDP-1,2-dioctadecanoylglycerol => H+ + CMP + phosphatidylserine dioctadecanoyl  (cytosol)

70. Phosphatidylserine decarboxylase (n-C18:0), EC 4.1.1.65
   2 H+ + phosphatidylserine dioctadecanoyl <=> CO2 + phosphatidylethanolamine dioctadecanoyl  (cytosol)

71. Phosphatidylglycerol synthase (n-C18:0), EC 2.7.8.5
   CDP-1,2-dioctadecanoylglycerol + Glycerol-3-phosphate => CMP + Phosphatidylglycerophosphate dioctadecanoyl  (cytosol)
   Genes: unknown gene

72. phosphatidylglycerol phosphate phosphatase (n-C18:0), EC 3.1.3.27
   H2O + Phosphatidylglycerophosphate dioctadecanoyl => H+ + Phosphate + Phosphatidylglycerol dioctadecanoyl  (cytosol)
   Genes: unknown gene

73. diacylglycerol kinase (n-C18:0), EC 2.7.1.107
   ATP + 1,2-Diacyl-sn-glycerol dioctadecanoyl <=> ADP + 1,2-dioctadecanoyl-sn-glycerol 3-phosphate  (cytosol)

74. 3-methylbutanoyl-CoA:[acyl-carrier-protein] transferase, EC 2.3.1.0
   ACP + Isovaleryl-CoA <=> CoA + isovaleryl-ACP  (cytosol)

75. 3-methylbutanoyl-ACP:malonyl-[acyl-carrier-protein] C-acyltransferase (decarboxylating), EC 2.3.1.0
   H+ + Malonyl-acyl-carrierprotein- + isovaleryl-ACP => CO2 + ACP + 5-methyl-3-oxo-hexanoyl-ACP  (cytosol)

76. 14-methyl-pentadecanoyl-ACP:[acyl-carrier-protein] transferase, EC 2.3.1.0
   CoA + 14-methyl-pentadecanoyl-ACP <=> ACP + fa6coa  (cytosol)

77. isohexadecanoyl-1-acylglycerol-3-phosphate O-acyltransferase, EC 2.3.1.51
   1-isohexadecanoyl-sn-glycerol 3-phosphate + fa6coa => CoA + 1,2-diisohexadecanoyl-sn-glycerol 3-phosphate  (cytosol)

78. isohexadecanoyl-phosphatidate cytidylyltransferase, EC 2.7.7.41
   1,2-diisohexadecanoyl-sn-glycerol 3-phosphate + CTP <=> PPi + CDP-1,2-diisohexadecanoylglycerol  (cytosol)

79. isohexadecanoyl-CDPdiacylglycerol-serine O-phosphatidyltransferase, EC 2.7.8.8
   L-Serine + CDP-1,2-diisohexadecanoylglycerol => H+ + CMP + Diisohexadecanoylphosphatidylserine  (cytosol)

80. isohexadecanoyl-phosphatidylserine decarboxylase, EC 4.1.1.65
   2 H+ + Diisohexadecanoylphosphatidylserine <=> CO2 + Diisohexadecanoylphosphatidylethanolamine  (cytosol)

81. isohexadecanoyl-Diacylglycerol kinase, EC 2.7.1.107
   ATP + 1,2-Diisohexadecanoyl-sn-glycerol <=> ADP + 1,2-diisohexadecanoyl-sn-glycerol 3-phosphate  (cytosol)

82. 12-methyl-tridecanoyl-ACP:[acyl-carrier-protein] transferase, EC 2.3.1.0
   CoA + 12-methyl-tridecanoyl-ACP <=> ACP + fa1coa  (cytosol)

83. isotetradecanoyl-1-acylglycerol-3-phosphate O-acyltransferase, EC 2.3.1.51
   fa1coa + 1-isotetradecanoyl-sn-glycerol 3-phosphate => CoA + 1,2-diisotetradecanoyl-sn-glycerol 3-phosphate  (cytosol)

84. isotetradecanoyl-Diacylglycerol kinase, EC 2.7.1.107
   ATP + 1,2-Diisotetradecanoyl-sn-glycerol <=> ADP + 1,2-diisotetradecanoyl-sn-glycerol 3-phosphate  (cytosol)

85. isotetradecanoyl-phosphatidate cytidylyltransferase, EC 2.7.7.41
   CTP + 1,2-diisotetradecanoyl-sn-glycerol 3-phosphate <=> PPi + CDP-1,2-diisotetradecanoylglycerol  (cytosol)

86. isotetradecanoyl-CDPdiacylglycerol-serine O-phosphatidyltransferase, EC 2.7.8.8
   L-Serine + CDP-1,2-diisotetradecanoylglycerol => H+ + CMP + Diisotetradecanoylphosphatidylserine  (cytosol)

87. isotetradecanoyl-phosphatidylserine decarboxylase, EC 4.1.1.65
   2 H+ + Diisotetradecanoylphosphatidylserine <=> CO2 + Diisotetradecanoylphosphatidylethanolamine  (cytosol)

88. 12-methyl-tetra-decanoyl-ACP:[acyl-carrier-protein] transferase, EC 2.3.1.0
   CoA + 12-methyl-tetra-decanoyl-ACP <=> ACP + fa4coa  (cytosol)

89. anteisopentadecanoyl-1-acylglycerol-3-phosphate O-acyltransferase, EC 2.3.1.51
   fa4coa + 1-anteisopentadecanoyl-sn-glycerol 3-phosphate => CoA + 1,2-dianteisopentadecanoyl-sn-glycerol 3-phosphate  (cytosol)

90. anteisopentadecanoyl-Diacylglycerol kinase, EC 2.7.1.107
   ATP + 1,2-Dianteisopentadecanoyl-sn-glycerol <=> ADP + 1,2-dianteisopentadecanoyl-sn-glycerol 3-phosphate  (cytosol)

91. anteisopentadecanoyl-phosphatidate cytidylyltransferase, EC 2.7.7.41
   CTP + 1,2-dianteisopentadecanoyl-sn-glycerol 3-phosphate <=> PPi + CDP-1,2-dianteisopentadecanoylglycerol  (cytosol)

92. anteisopentadecanoyl-CDPdiacylglycerol-serine O-phosphatidyltransferase, EC 2.7.8.8
   L-Serine + CDP-1,2-dianteisopentadecanoylglycerol => H+ + CMP + Dianteisopentadecanoylphosphatidylserine  (cytosol)

93. anteisopentadecanoyl-phosphatidylserine decarboxylase, EC 4.1.1.65
   2 H+ + Dianteisopentadecanoylphosphatidylserine <=> CO2 + Dianteisopentadecanoylphosphatidylethanolamine  (cytosol)

94. 2-methylbutanoyl-CoA:[acyl-carrier-protein] transferase, EC 2.3.1.0
   ACP + 2-Methylbutyryl-CoA <=> CoA + 2-methylbutyryl-ACP  (cytosol)

95. 4-methyl-3-oxo-hexanoyl-ACP:malonyl-[acyl-carrier-protein] C-acyltransferase (decarboxylating), EC 2.3.1.0
   H+ + Malonyl-acyl-carrierprotein- + 2-methylbutyryl-ACP => CO2 + ACP + 4-methyl-3-oxo-hexanoyl-ACP  (cytosol)

96. tetradecanoyl-ACP:[acyl-carrier-protein] transferase, EC 2.3.1.1
   CoA + Myristoyl-ACP <=> ACP + Myristoyl-CoA  (cytosol)

97. myristoyl-1-acylglycerol-3-phosphate O-acyltransferase, EC 2.3.1.51
   1-tetradecanoyl-sn-glycerol 3-phosphate + Myristoyl-CoA => CoA + 1,2-ditetradecanoyl-sn-glycerol 3-phosphate  (cytosol)

98. diacylglycerol kinase (n-C14:0), EC 2.7.1.107
   ATP + 1,2-Diacyl-sn-glycerol ditetradecanoyl <=> ADP + 1,2-ditetradecanoyl-sn-glycerol 3-phosphate  (cytosol)

99. CDP-diacylglycerol synthetase (n-C14:0), EC 2.7.7.41
   CTP + 1,2-ditetradecanoyl-sn-glycerol 3-phosphate <=> PPi + CDP-1,2-ditetradecanoylglycerol  (cytosol)

100. Phosphatidylserine syntase (n-C14:0), EC 2.7.8.8
   L-Serine + CDP-1,2-ditetradecanoylglycerol => H+ + CMP + phosphatidylserine ditetradecanoyl  (cytosol)

101. Phosphatidylserine decarboxylase (n-C14:0), EC 4.1.1.65
   2 H+ + phosphatidylserine ditetradecanoyl <=> CO2 + phosphatidylethanolamine ditetradecanoyl  (cytosol)

102. 15-methyl-hexa-decanoyl-ACP:[acyl-carrier-protein] transferase, EC 2.3.1.0
   CoA + 15-methyl-hexa-decanoyl-ACP <=> ACP + fa11coa  (cytosol)

103. isoheptadecanoyl-1-acylglycerol-3-phosphate O-acyltransferase, EC 2.3.1.51
   fa11coa + 1-isoheptadecanoyl-sn-glycerol 3-phosphate => CoA + 1,2-diisoheptadecanoyl-sn-glycerol 3-phosphate  (cytosol)

104. isoheptadecanoyl-Diacylglycerol kinase, EC 2.7.1.107
   ATP + 1,2-Diisoheptadecanoyl-sn-glycerol <=> ADP + 1,2-diisoheptadecanoyl-sn-glycerol 3-phosphate  (cytosol)

105. isoheptadecanoyl-phosphatidate cytidylyltransferase, EC 2.7.7.41
   CTP + 1,2-diisoheptadecanoyl-sn-glycerol 3-phosphate <=> PPi + CDP-1,2-diisoheptadecanoylglycerol  (cytosol)

106. isoheptadecanoyl-CDPdiacylglycerol-serine O-phosphatidyltransferase, EC 2.7.8.8
   L-Serine + CDP-1,2-diisoheptadecanoylglycerol => H+ + CMP + Diisoheptadecanoylphosphatidylserine  (cytosol)

107. isoheptadecanoyl-phosphatidylserine decarboxylase, EC 4.1.1.65
   2 H+ + Diisoheptadecanoylphosphatidylserine <=> CO2 + Diisoheptadecanoylphosphatidylethanolamine  (cytosol)

108. isoheptadecanoyl-CDPdiacylglycerol:sn-glycerol-3-phosphate 3-phosphatidyltransferase, EC 2.7.8.5
   Glycerol-3-phosphate + CDP-1,2-diisoheptadecanoylglycerol => CMP + Diisoheptadecanoylphosphatidylglycerophosphate  (cytosol)
   Genes: unknown gene

109. isoheptadecanoyl-Phosphatidylglycerophosphate phosphohydrolase, EC 3.1.3.27
   H2O + Diisoheptadecanoylphosphatidylglycerophosphate => H+ + Phosphate + Diisoheptadecanoylphosphatidylglycerol  (cytosol)
   Genes: unknown gene

110. isoheptadecanoyl-glycerol-3-phosphate O-acyltransferase, EC 2.3.1.15
   fa11coa + Glycerol-3-phosphate => CoA + 1-isoheptadecanoyl-sn-glycerol 3-phosphate  (cytosol)
   Genes: unknown gene

111. 4-methyl-3-oxo-hexanoyl-ACP:NADP+ oxidoreductase, EC 1.1.1.0
   H+ + NADPH + 4-methyl-3-oxo-hexanoyl-ACP <=> NADP + 4-methyl-3-hydroxy-hexanoyl-ACP  (cytosol)

112. 4-methyl-3-hydroxy-hexanoyl-ACP hydro-lyase, EC 4.2.1.0
   4-methyl-3-hydroxy-hexanoyl-ACP <=> H2O + 4-methyl-trans-hex-2-enoyl-ACP  (cytosol)

113. 4-methyl-trans-hex-2-enoyl-ACP:NAD+ oxidoreductase (A-specific), EC 1.3.1.0
   H+ + NADH + 4-methyl-trans-hex-2-enoyl-ACP => NAD + 4-methyl-hexanoyl-ACP  (cytosol)

114. 4-methyl-hexanoyl-ACP:malonyl-[acyl-carrier-protein] C-acyltransferase (decarboxylating), EC 2.3.1.0
   H+ + Malonyl-acyl-carrierprotein- + 4-methyl-hexanoyl-ACP => CO2 + ACP + 6-methyl-3-oxo-octanoyl-ACP  (cytosol)

115. 6-methyl-3-oxo-octanoyl-ACP:NADP+ oxidoreductase, EC 1.1.1.0
   H+ + NADPH + 6-methyl-3-oxo-octanoyl-ACP <=> NADP + 6-methyl-3-hydroxy-octanoyl-ACP  (cytosol)

116. 6-methyl-3-hydroxy-octanoyl-ACP hydro-lyase, EC 4.2.1.0
   6-methyl-3-hydroxy-octanoyl-ACP <=> H2O + 6-methyl-trans-oct-2-enoyl-ACP  (cytosol)

117. 6-methyl-trans-oct-2-enoyl-ACP:NAD+ oxidoreductase (A-specific), EC 1.3.1.0
   H+ + NADH + 6-methyl-trans-oct-2-enoyl-ACP => NAD + 6-methyl-octanoyl-ACP  (cytosol)

118. 6-methyl-octanoyl-ACP:malonyl-[acyl-carrier-protein] C-acyltransferase (decarboxylating), EC 2.3.1.0
   H+ + Malonyl-acyl-carrierprotein- + 6-methyl-octanoyl-ACP => CO2 + ACP + 8-methyl-3-oxo-decanoyl-ACP  (cytosol)

119. 8-methyl-3-oxo-decanoyl-ACP:NADP+ oxidoreductase, EC 1.1.1.0
   H+ + NADPH + 8-methyl-3-oxo-decanoyl-ACP <=> NADP + 8-methyl-3-hydroxy-decanoyl-ACP  (cytosol)

120. 8-methyl-3-hydroxy-decanoyl-ACP hydro-lyase, EC 4.2.1.0
   8-methyl-3-hydroxy-decanoyl-ACP <=> H2O + 8-methyl-trans-dec-2-enoyl-ACP  (cytosol)

121. 8-methyl-trans-dec-2-enoyl-ACP:NAD+ oxidoreductase (A-specific), EC 1.3.1.0
   H+ + NADH + 8-methyl-trans-dec-2-enoyl-ACP => NAD + 8-methyl-decanoyl-ACP  (cytosol)

122. 8-methyl-decanoyl-ACP:malonyl-[acyl-carrier-protein] C-acyltransferase (decarboxylating), EC 2.3.1.0
   H+ + Malonyl-acyl-carrierprotein- + 8-methyl-decanoyl-ACP => CO2 + ACP + 10-methyl-3-oxo-dodecanoyl-ACP  (cytosol)

123. 10-methyl-3-oxo-dodecanoyl-ACP:NADP+ oxidoreductase, EC 1.1.1.0
   H+ + NADPH + 10-methyl-3-oxo-dodecanoyl-ACP <=> NADP + 10-methyl-3-hydroxy-dodecanoyl-ACP  (cytosol)

124. 10-methyl-3-hydroxy-dodecanoyl-ACP hydro-lyase, EC 4.2.1.0
   10-methyl-3-hydroxy-dodecanoyl-ACP <=> H2O + 10-methyl-trans-dodec-2-enoyl-ACP  (cytosol)

125. 10-methyl-trans-dodec-2-enoyl-ACP:NAD+ oxidoreductase (A-specific), EC 1.3.1.0
   H+ + NADH + 10-methyl-trans-dodec-2-enoyl-ACP => NAD + 10-methyl-dodecanoyl-ACP  (cytosol)

126. 10-methyl-dodecanoyl-ACP:malonyl-[acyl-carrier-protein] C-acyltransferase (decarboxylating), EC 2.3.1.0
   H+ + Malonyl-acyl-carrierprotein- + 10-methyl-dodecanoyl-ACP => CO2 + ACP + 12-methyl-3-oxo-tetra-decanoyl-ACP  (cytosol)

127. 12-methyl-3-oxo-tetra-decanoyl-ACP:NADP+ oxidoreductase, EC 1.1.1.0
   H+ + NADPH + 12-methyl-3-oxo-tetra-decanoyl-ACP <=> NADP + 12-methyl-3-hydroxy-tetra-decanoyl-ACP  (cytosol)

128. 12-methyl-3-hydroxy-tetra-decanoyl-ACP hydro-lyase, EC 4.2.1.0
   12-methyl-3-hydroxy-tetra-decanoyl-ACP <=> H2O + 12-methyl-trans-tetra-dec-2-enoyl-ACP  (cytosol)

129. 12-methyl-trans-tetra-dec-2-enoyl-ACP:NAD+ oxidoreductase (A-specific), EC 1.3.1.0
   H+ + NADH + 12-methyl-trans-tetra-dec-2-enoyl-ACP => NAD + 12-methyl-tetra-decanoyl-ACP  (cytosol)

130. 12-methyl-tetra-decanoyl-ACP:malonyl-[acyl-carrier-protein] C-acyltransferase (decarboxylating), EC 2.3.1.0
   H+ + Malonyl-acyl-carrierprotein- + 12-methyl-tetra-decanoyl-ACP => CO2 + ACP + 14-methyl-3-oxo-hexa-decanoyl-ACP  (cytosol)

131. 14-methyl-3-oxo-hexa-decanoyl-ACP:NADP+ oxidoreductase, EC 1.1.1.0
   H+ + NADPH + 14-methyl-3-oxo-hexa-decanoyl-ACP <=> NADP + 14-methyl-3-hydroxy-hexa-decanoyl-ACP  (cytosol)

132. 14-methyl-3-hydroxy-hexa-decanoyl-ACP hydro-lyase, EC 4.2.1.0
   14-methyl-3-hydroxy-hexa-decanoyl-ACP <=> H2O + 14-methyl-trans-hexa-dec-2-enoyl-ACP  (cytosol)

133. 14-methyl-trans-hexa-dec-2-enoyl-ACP:NAD+ oxidoreductase (A-specific), EC 1.3.1.0
   H+ + NADH + 14-methyl-trans-hexa-dec-2-enoyl-ACP => NAD + 14-methyl-hexa-decanoyl-ACP  (cytosol)

134. 5-methyl-3-oxo-hexanoyl-ACP:NADP+ oxidoreductase, EC 1.1.1.0
   H+ + NADPH + 5-methyl-3-oxo-hexanoyl-ACP <=> NADP + 5-methyl-3-hydroxy-hexanoyl-ACP  (cytosol)

135. 5-methyl-3-hydroxy-hexanoyl-ACP hydro-lyase, EC 4.2.1.0
   5-methyl-3-hydroxy-hexanoyl-ACP <=> H2O + 5-methyl-trans-hex-2-enoyl-ACP  (cytosol)

136. 5-methyl-trans-hex-2-enoyl-ACP:NAD+ oxidoreductase (A-specific), EC 1.3.1.0
   H+ + NADH + 5-methyl-trans-hex-2-enoyl-ACP => NAD + 5-methyl-hexanoyl-ACP  (cytosol)

137. 5-methyl-hexanoyl-ACP:malonyl-[acyl-carrier-protein] C-acyltransferase (decarboxylating), EC 2.3.1.0
   H+ + Malonyl-acyl-carrierprotein- + 5-methyl-hexanoyl-ACP => CO2 + ACP + 7-methyl-3-oxo-octanoyl-ACP  (cytosol)

138. 7-methyl-3-oxo-octanoyl-ACP:NADP+ oxidoreductase, EC 1.1.1.0
   H+ + NADPH + 7-methyl-3-oxo-octanoyl-ACP <=> NADP + 7-methyl-3-hydroxy-octanoyl-ACP  (cytosol)

139. 7-methyl-3-hydroxy-octanoyl-ACP hydro-lyase, EC 4.2.1.0
   7-methyl-3-hydroxy-octanoyl-ACP <=> H2O + 7-methyl-trans-oct-2-enoyl-ACP  (cytosol)

140. 7-methyl-trans-oct-2-enoyl-ACP:NAD+ oxidoreductase (A-specific), EC 1.3.1.0
   H+ + NADH + 7-methyl-trans-oct-2-enoyl-ACP => NAD + 7-methyl-octanoyl-ACP  (cytosol)

141. 7-methyl-octanoyl-ACP:malonyl-[acyl-carrier-protein] C-acyltransferase (decarboxylating), EC 2.3.1.0
   H+ + Malonyl-acyl-carrierprotein- + 7-methyl-octanoyl-ACP => CO2 + ACP + 9-methyl-3-oxo-decanoyl-ACP  (cytosol)

142. 9-methyl-3-oxo-decanoyl-ACP:NADP+ oxidoreductase, EC 1.1.1.0
   H+ + NADPH + 9-methyl-3-oxo-decanoyl-ACP <=> NADP + 9-methyl-3-hydroxy-decanoyl-ACP  (cytosol)

143. 9-methyl-3-hydroxy-decanoyl-ACP hydro-lyase, EC 4.2.1.0
   9-methyl-3-hydroxy-decanoyl-ACP <=> H2O + 9-methyl-trans-dec-2-enoyl-ACP  (cytosol)

144. 9-methyl-trans-dec-2-enoyl-ACP:NAD+ oxidoreductase (A-specific), EC 1.3.1.0
   H+ + NADH + 9-methyl-trans-dec-2-enoyl-ACP => NAD + 9-methyl-decanoyl-ACP  (cytosol)

145. 9-methyl-decanoyl-ACP:malonyl-[acyl-carrier-protein] C-acyltransferase (decarboxylating), EC 2.3.1.0
   H+ + Malonyl-acyl-carrierprotein- + 9-methyl-decanoyl-ACP => CO2 + ACP + 11-methyl-3-oxo-dodecanoyl-ACP  (cytosol)

146. 11-methyl-3-oxo-dodecanoyl-ACP:NADP+ oxidoreductase, EC 1.1.1.0
   H+ + NADPH + 11-methyl-3-oxo-dodecanoyl-ACP <=> NADP + 11-methyl-3-hydroxy-dodecanoyl-ACP  (cytosol)

147. 11-methyl-3-hydroxy-dodecanoyl-ACP hydro-lyase, EC 4.2.1.0
   11-methyl-3-hydroxy-dodecanoyl-ACP <=> H2O + 11-methyl-trans-dodec-2-enoyl-ACP  (cytosol)

148. 11-methyl-trans-dodec-2-enoyl-ACP:NAD+ oxidoreductase (A-specific), EC 1.3.1.0
   H+ + NADH + 11-methyl-trans-dodec-2-enoyl-ACP => NAD + 11-methyl-dodecanoyl-ACP  (cytosol)

149. 11-methyl-dodecanoyl-ACP:malonyl-[acyl-carrier-protein] C-acyltransferase (decarboxylating), EC 2.3.1.0
   H+ + Malonyl-acyl-carrierprotein- + 11-methyl-dodecanoyl-ACP => CO2 + ACP + 13-methyl-3-oxo-tetra-decanoyl-ACP  (cytosol)

150. 13-methyl-3-oxo-tetra-decanoyl-ACP:NADP+ oxidoreductase, EC 1.1.1.0
   H+ + NADPH + 13-methyl-3-oxo-tetra-decanoyl-ACP <=> NADP + 13-methyl-3-hydroxy-tetra-decanoyl-ACP  (cytosol)

151. 13-methyl-3-hydroxy-tetra-decanoyl-ACP hydro-lyase, EC 4.2.1.0
   13-methyl-3-hydroxy-tetra-decanoyl-ACP <=> H2O + 13-methyl-trans-tetra-dec-2-enoyl-ACP  (cytosol)

152. 13-methyl-trans-tetra-dec-2-enoyl-ACP:NAD+ oxidoreductase (A-specific), EC 1.3.1.0
   H+ + NADH + 13-methyl-trans-tetra-dec-2-enoyl-ACP => NAD + 13-methyl-tetra-decanoyl-ACP  (cytosol)

153. 13-methyl-tetra-decanoyl-ACP:malonyl-[acyl-carrier-protein] C-acyltransferase (decarboxylating), EC 2.3.1.0
   H+ + Malonyl-acyl-carrierprotein- + 13-methyl-tetra-decanoyl-ACP => CO2 + ACP + 15-methyl-3-oxo-hexa-decanoyl-ACP  (cytosol)

154. 15-methyl-3-oxo-hexa-decanoyl-ACP:NADP+ oxidoreductase, EC 1.1.1.0
   H+ + NADPH + 15-methyl-3-oxo-hexa-decanoyl-ACP <=> NADP + 15-methyl-3-hydroxy-hexa-decanoyl-ACP  (cytosol)

155. 15-methyl-3-hydroxy-hexa-decanoyl-ACP hydro-lyase, EC 4.2.1.0
   15-methyl-3-hydroxy-hexa-decanoyl-ACP <=> H2O + 15-methyl-trans-hexa-dec-2-enoyl-ACP  (cytosol)

156. 15-methyl-trans-hexa-dec-2-enoyl-ACP:NAD+ oxidoreductase (A-specific), EC 1.3.1.0
   H+ + NADH + 15-methyl-trans-hexa-dec-2-enoyl-ACP => NAD + 15-methyl-hexa-decanoyl-ACP  (cytosol)

157. 4-methyl-3-oxo-pentanoyl-ACP:NADP+ oxidoreductase, EC 1.1.1.0
   H+ + NADPH + 4-methyl-3-oxo-pentanoyl-ACP <=> NADP + 4-methyl-3-hydroxy-pentanoyl-ACP  (cytosol)

158. 4-methyl-3-hydroxy-pentanoyl-ACP hydro-lyase, EC 4.2.1.0
   4-methyl-3-hydroxy-pentanoyl-ACP <=> H2O + 4-methyl-trans-pent-2-enoyl-ACP  (cytosol)

159. 4-methyl-trans-pent-2-enoyl-ACP:NAD+ oxidoreductase (A-specific), EC 1.3.1.0
   H+ + NADH + 4-methyl-trans-pent-2-enoyl-ACP => NAD + 4-methyl-pentanoyl-ACP  (cytosol)

160. 4-methyl-pentanoyl-ACP:malonyl-[acyl-carrier-protein] C-acyltransferase (decarboxylating), EC 2.3.1.0
   H+ + Malonyl-acyl-carrierprotein- + 4-methyl-pentanoyl-ACP => CO2 + ACP + 6-methyl-3-oxo-heptanoyl-ACP  (cytosol)

161. 6-methyl-3-oxo-heptanoyl-ACP:NADP+ oxidoreductase, EC 1.1.1.0
   H+ + NADPH + 6-methyl-3-oxo-heptanoyl-ACP <=> NADP + 6-methyl-3-hydroxy-heptanoyl-ACP  (cytosol)

162. 6-methyl-3-hydroxy-heptanoyl-ACP hydro-lyase, EC 4.2.1.0
   6-methyl-3-hydroxy-heptanoyl-ACP <=> H2O + 6-methyl-trans-hept-2-enoyl-ACP  (cytosol)

163. 6-methyl-trans-hept-2-enoyl-ACP:NAD+ oxidoreductase (A-specific), EC 1.3.1.0
   H+ + NADH + 6-methyl-trans-hept-2-enoyl-ACP => NAD + 6-methyl-heptanoyl-ACP  (cytosol)

164. 6-methyl-heptanoyl-ACP:malonyl-[acyl-carrier-protein] C-acyltransferase (decarboxylating), EC 2.3.1.0
   H+ + Malonyl-acyl-carrierprotein- + 6-methyl-heptanoyl-ACP => CO2 + ACP + 8-methyl-3-oxo-nonanoyl-ACP  (cytosol)

165. 8-methyl-3-oxo-nonanoyl-ACP:NADP+ oxidoreductase, EC 1.1.1.0
   H+ + NADPH + 8-methyl-3-oxo-nonanoyl-ACP <=> NADP + 8-methyl-3-hydroxy-nonanoyl-ACP  (cytosol)

166. 8-methyl-3-hydroxy-nonanoyl-ACP hydro-lyase, EC 4.2.1.0
   8-methyl-3-hydroxy-nonanoyl-ACP <=> H2O + 8-methyl-trans-non-2-enoyl-ACP  (cytosol)

167. 8-methyl-trans-non-2-enoyl-ACP:NAD+ oxidoreductase (A-specific), EC 1.3.1.0
   H+ + NADH + 8-methyl-trans-non-2-enoyl-ACP => NAD + 8-methyl-nonanoyl-ACP  (cytosol)

168. 8-methyl-nonanoyl-ACP:malonyl-[acyl-carrier-protein] C-acyltransferase (decarboxylating), EC 2.3.1.0
   H+ + Malonyl-acyl-carrierprotein- + 8-methyl-nonanoyl-ACP => CO2 + ACP + 10-methyl-3-oxo-undecanoyl-ACP  (cytosol)

169. 10-methyl-3-oxo-undecanoyl-ACP:NADP+ oxidoreductase, EC 1.1.1.0
   H+ + NADPH + 10-methyl-3-oxo-undecanoyl-ACP <=> NADP + 10-methyl-3-hydroxy-undecanoyl-ACP  (cytosol)

170. 10-methyl-3-hydroxy-undecanoyl-ACP hydro-lyase, EC 4.2.1.0
   10-methyl-3-hydroxy-undecanoyl-ACP <=> H2O + 10-methyl-trans-undec-2-enoyl-ACP  (cytosol)

171. 10-methyl-trans-undec-2-enoyl-ACP:NAD+ oxidoreductase (A-specific), EC 1.3.1.0
   H+ + NADH + 10-methyl-trans-undec-2-enoyl-ACP => NAD + 10-methyl-undecanoyl-ACP  (cytosol)

172. 10-methyl-undecanoyl-ACP:malonyl-[acyl-carrier-protein] C-acyltransferase (decarboxylating), EC 2.3.1.0
   H+ + 10-methyl-undecanoyl-ACP + Malonyl-acyl-carrierprotein- => CO2 + ACP + 12-methyl-3-oxo-tridecanoyl-ACP  (cytosol)

173. 12-methyl-3-oxo-tridecanoyl-ACP:NADP+ oxidoreductase, EC 1.1.1.0
   H+ + NADPH + 12-methyl-3-oxo-tridecanoyl-ACP <=> NADP + 12-methyl-3-hydroxy-tridecanoyl-ACP  (cytosol)

174. 12-methyl-3-hydroxy-tridecanoyl-ACP hydro-lyase, EC 4.2.1.0
   12-methyl-3-hydroxy-tridecanoyl-ACP <=> H2O + 12-methyl-trans-tridec-2-enoyl-ACP  (cytosol)

175. 12-methyl-trans-tridec-2-enoyl-ACP:NAD+ oxidoreductase (A-specific), EC 1.3.1.0
   H+ + NADH + 12-methyl-trans-tridec-2-enoyl-ACP => NAD + 12-methyl-tridecanoyl-ACP  (cytosol)

176. 12-methyl-tridecanoyl-ACP:malonyl-[acyl-carrier-protein] C-acyltransferase (decarboxylating), EC 2.3.1.0
   H+ + Malonyl-acyl-carrierprotein- + 12-methyl-tridecanoyl-ACP => CO2 + ACP + 14-methyl-3-oxo-pentadecanoyl-ACP  (cytosol)

177. 14-methyl-3-oxo-pentadecanoyl-ACP:NADP+ oxidoreductase, EC 1.1.1.0
   H+ + NADPH + 14-methyl-3-oxo-pentadecanoyl-ACP <=> NADP + 14-methyl-3-hydroxy-pentadecanoyl-ACP  (cytosol)

178. 14-methyl-3-hydroxy-pentadecanoyl-ACP hydro-lyase, EC 4.2.1.0
   14-methyl-3-hydroxy-pentadecanoyl-ACP <=> H2O + 14-methyl-trans-pentadec-2-enoyl-ACP  (cytosol)

179. 14-methyl-trans-pentadec-2-enoyl-ACP:NAD+ oxidoreductase (A-specific), EC 1.3.1.0
   H+ + NADH + 14-methyl-trans-pentadec-2-enoyl-ACP => NAD + 14-methyl-pentadecanoyl-ACP  (cytosol)

180. 3-Hydroxyoctodecanoyl-ACP:NADP+ oxidoreductase, EC 1.1.1.0
   H+ + NADPH + 3-Oxooctodecanoyl-ACP <=> NADP + 3-Hydroxyoctodecanoyl-ACP  (cytosol)

181. trans-Octodec-2-enoyl-ACP hydro-lyase, EC 4.2.1.0
   3-Hydroxyoctodecanoyl-ACP <=> H2O + trans-Octodec-2-enoyl-ACP  (cytosol)

182. trans-Octodec-2-enoyl-ACP:NAD+ oxidoreductase (A-specific), EC 1.3.1.0
   H+ + NADH + trans-Octodec-2-enoyl-ACP => NAD + Octodecanoyl-ACP  (cytosol)

183. NADH dehydrogenase (ubiquinone-8 & 3.5 protons), EC 1.6.5.3
   4.5 H+ [cytosol] + NADH [cytosol] + Ubiquinone-8 [cytosol] <=> NAD [cytosol] + 3.5 H+ [extracellular] + Ubiquinol-8 [cytosol]

184. LYSt3r
   H+ [extracellular] + L-Lysine [cytosol] <=> H+ [cytosol] + L-Lysine [extracellular]

185. Spermidine-ABC transport, EC 3.6.3.31
   ATP [cytosol] + H2O [cytosol] + Spermidine [extracellular] => H+ [cytosol] + ADP [cytosol] + Phosphate [cytosol] + Spermidine [cytosol]

186. Spermidine acetyltransferase, EC 2.3.1.57
   Acetyl-CoA + Spermidine => H+ + CoA + N1-Acetylspermidine  (cytosol)

187. Spermidine acetyltransferase (N8), EC 2.3.1.57
   Acetyl-CoA + Spermidine => H+ + CoA + N8-Acetylspermidine  (cytosol)

188. diacylglycerol kinase (n-C12:0), EC 2.7.1.107
   ATP + 1,2-Diacyl-sn-glycerol didodecanoyl <=> ADP + 1,2-didodecanoyl-sn-glycerol 3-phosphate  (cytosol)

189. CDP-diacylglycerol synthetase (n-C12:0), EC 2.7.7.41
   CTP + 1,2-didodecanoyl-sn-glycerol 3-phosphate <=> PPi + CDP-1,2-didodecanoylglycerol  (cytosol)

190. Phosphatidylserine syntase (n-C12:0), EC 2.7.8.8
   L-Serine + CDP-1,2-didodecanoylglycerol => H+ + CMP + phosphatidylserine didodecanoyl  (cytosol)

191. Phosphatidylserine decarboxylase (n-C12:0), EC 4.1.1.65
   2 H+ + phosphatidylserine didodecanoyl <=> CO2 + phosphatidylethanolamine didodecanoyl  (cytosol)

192. S-(5-deoxy-D-ribos-5-yl)-L-homocysteine homocysteine-lyase, EC 4.4.1.21
   S-Ribosylhomocysteine => Homocysteine + 4-5-dihydroxy-2-3-pentanedione  (cytosol)

193. Galactitol transport via PEP:Pyr PTS
   Phosphoenolpyruvate [cytosol] + Dulcose [extracellular] <=> Pyruvate [cytosol] + Galactitol 1-phosphate [cytosol]

194. rxn05938, EC 1.2.7.1
   H+ + CO2 + Acetyl-CoA + Reducedferredoxin <=> CoA + Pyruvate + Oxidizedferredoxin  (cytosol)

195. 2-Acetolactate pyruvate-lyase (carboxylating), EC 2.2.1.6
   ALCTT + TPP <=> Pyruvate + 2-Hydroxyethyl-ThPP  (cytosol)